# De Novo Triacylglycerol Biosynthesis TG(a-25:0/12:0/13:0) (SMP0038766, PW039670)

Organism: Homo sapiens
Category: Metabolic

## Summary
A triglyceride (TG, triacylglycerol, TAG, or triacylglyceride) is an ester derived from glycerol and three fatty acids. Triglycerides are the main constituents of body fat in humans and other animals, as well as vegetable fat. They are also present in the blood to enable the bidirectional transference of adipose fat and blood glucose from the liver, and are a major component of human skin oils. (Wikipedia) De novo biosynthesis of triglycerides is also known as the phosphatidic acid pathway, and it is mainly associated with the liver and adipose tissue. All membrane-localized enzymes are coloured dark green in the image. First, dihydroxyacetone phosphate (or glycerone phosphate) from glycolysis is used by the cytosolic enzyme glycerol-3-phosphate dehydrogenase [NAD(+)] to synthesize sn-glycerol 3-phosphate. Second, the mitochondrial outer membrane enzyme glycerol-3-phosphate acyltransferase esterifies an acyl-group to the sn-1 position of sn-glycerol 3-phosphate to form 1-acyl-sn-glycerol 3-phosphate (lysophosphatidic acid or LPA). The next three steps are localized to the endoplasmic reticulum membrane. The enzyme 1-acyl-sn-glycerol-3-phosphate acyltransferase converts LPA into phosphatidic acid (1,2-diacyl-sn-glycerol 3-phosphate) by esterifying an acyl-group to the sn-2 position of the glycerol backbone. Next, magnesium-dependent phosphatidate phosphatase catalyzes the conversion of phosphatidic acid into diacylglycerol. Last, the enzyme diacylglycerol O-acyltransferase synthesizes triacylglycerol from diacylglycerol and a fatty acyl-CoA.

## Reactions
1. NADH + Dihydroxyacetone phosphate + Hydrogen Ion => NAD + Glycerol 3-phosphate; enzyme: Glycerol-3-phosphate dehydrogenase [NAD(+)], cytoplasmic (GPD1)
2. Anteisopentacosanoyl-CoA + Glycerol 3-phosphate => Coenzyme A + LPA(a-25:0/0:0); enzyme: Glycerol-3-phosphate acyltransferase 1, mitochondrial (GPAM)
3. LPA(a-25:0/0:0) + Lauroyl-CoA => Coenzyme A + PA(a-25:0/12:0); enzyme: 1-acyl-sn-glycerol-3-phosphate acyltransferase alpha (AGPAT1)
4. Water + PA(a-25:0/12:0) => Phosphate + DG(a-25:0/12:0/0:0); enzyme: Phosphatidate phosphatase LPIN1 (LPIN1)
5. Tridecanoyl-CoA + DG(a-25:0/12:0/0:0) => Coenzyme A + TG(a-25:0/12:0/13:0); enzyme: Diacylglycerol O-acyltransferase 1 (DGAT1)

## Linked pathways
Glycolysis via Dihydroxyacetone phosphate

## Proteins
Glycerol-3-phosphate acyltransferase 1, mitochondrial (GPAM, Q9HCL2); Glycerol-3-phosphate dehydrogenase [NAD(+)], cytoplasmic (GPD1, P21695); 1-acyl-sn-glycerol-3-phosphate acyltransferase alpha (AGPAT1, Q99943); Diacylglycerol O-acyltransferase 1 (DGAT1, O75907); Phosphatidate phosphatase LPIN1 (LPIN1, Q14693)

## Metabolites
Anteisopentacosanoyl-CoA; Coenzyme A; DG(a-25:0/12:0/0:0); Dihydroxyacetone phosphate; Glycerol 3-phosphate; Hydrogen Ion; LPA(a-25:0/0:0); Lauroyl-CoA; NAD; NADH; PA(a-25:0/12:0); Phosphate; TG(a-25:0/12:0/13:0); Tridecanoyl-CoA; Water

## References
PMID 18238778, PMID 21873652, PMID 16214399, PMID 8944226, PMID 24549054, PMID 7772607, PMID 14702039, PMID 17974005